Fatty Acid Degradation in Yersinia pestis CO92
Subsystem of Yersinia pestis CO92_GCF_000009065.1.seed (wupeng1998/PEAR), a genome-scale metabolic model of Yersinia pestis CO92. It holds 9 reactions and 7 genes.
The model file names no subsystems; reactions are grouped by the subsystem or pathway that their identifiers have in BiGG, VMH, KEGG or MetaCyc, so a group may be only a fragment of its pathway.

1. Octanoyl-CoA:oxygen 2-oxidoreductase (rxn02679_c0), EC 1.3.3.6, 1.3.99.-, 1.3.99.13
   FAD + H+ + Octanoyl-CoA ⇌ FADH2 + (2E)-Octenoyl-CoA  (cytosol)
   Genes: fadE

2. (S)-3-Hydroxybutanoyl-CoA:NAD+ oxidoreductase (rxn01451_c0), EC 1.1.1.211, 1.1.1.35
   NAD + (S)-3-Hydroxybutyryl-CoA ⇌ NADH + H+ + Acetoacetyl-CoA  (cytosol)
   Genes: YPO_RS08285 or YPO_RS08280 or fadB or fadJ or fadB or fadJ

3. Acetyl-CoA:acetyl-CoA C-acetyltransferase (rxn00178_c0), EC 2.3.1.9
   2 Acetyl-CoA ⇌ CoA + Acetoacetyl-CoA  (cytosol)
   Genes: fadI or fadA

4. Decanoyl-CoA:(acceptor) 2,3-oxidoreductase (rxn03253_c0), EC 1.3.3.6, 1.3.99.-, 1.3.99.13
   FAD + H+ + Decanoyl-CoA ⇌ FADH2 + (2E)-Decenoyl-CoA  (cytosol)
   Genes: fadE

5. Tetradecanoyl-CoA:(acceptor) 2,3-oxidoreductase (rxn02803_c0), EC 1.3.3.6, 1.3.99.-, 1.3.99.13
   FAD + H+ + Myristoyl-CoA ⇌ FADH2 + (2E)-Tetradecenoyl-CoA  (cytosol)
   Genes: fadE

6. (S)-3-Hydroxybutanoyl-CoA 3-epimerase (rxn02345_c0), EC 5.1.2.3
   (S)-3-Hydroxybutyryl-CoA ⇌ (R)-3-Hydroxybutanoyl-CoA  (cytosol)
   Genes: fadB or fadJ

7. Palmitoyl-CoA:oxygen 2-oxidoreductase (rxn00946_c0), EC 1.3.3.6, 1.3.8.9, 1.3.99.-
   FAD + H+ + Palmitoyl-CoA ⇌ FADH2 + (2E)-Hexadecenoyl-CoA  (cytosol)
   Genes: fadE

8. Hexanoyl-CoA:(acceptor) 2,3-oxidoreductase (rxn03251_c0), EC 1.3.3.6, 1.3.8.1, 1.3.99.-
   FAD + H+ + Hexanoyl-CoA ⇌ FADH2 + (2E)-Hexenoyl-CoA  (cytosol)
   Genes: fadE

9. (S)-3-Hydroxybutanoyl-CoA hydro-lyase (rxn02167_c0), EC 4.2.1.-, 4.2.1.17, 4.2.1.55
   (S)-3-Hydroxybutyryl-CoA ⇌ H2O + Crotonyl-CoA  (cytosol)
   Genes: YPO_RS08285 or YPO_RS08280 or fadB or fadJ

Genes: fadE, YPO_RS08285, YPO_RS08280, fadB, fadJ, fadI, fadA